Sulfur Metabolism (Propanesulfonate) (PW451582)

Organism: Escherichia coli DORA_B_14
Category: Metabolic
Propagated by homology from PW000924

Description:
The sulfur metabolism pathway starts in three possible ways. The first is the uptake of sulfate through an active transport reaction via a sulfate transport system containing an ATP-binding protein which hydrolyses ATP. Sulfate is converted by the sulfate adenylyltransferase enzymatic complex to adenosine phosphosulfate through the addition of adenine from a molecule of ATP, along with one phosphate group. Adenosine phosphosulfate is further converted to phoaphoadenosine phosphosulfate through an ATP hydrolysis and dehydrogenation reaction by the adenylyl-sulfate kinase. Phoaphoadenosine phosphosulfate is finally dehydrogenated and converted to sulfite by phosphoadenosine phosphosulfate reductase. This reaction requires magnesium, and adenosine 3',5'-diphosphate is the bi-product. A thioredoxin is also oxidized. Sulfite can also be produced from the dehydrogenation of cyanide along with the conversion of thiosulfate to thiocyanate by the thiosulfate sulfurtransferase enzymatic complex. Sulfite next undergoes a series of reactions that lead to the production of pyruvic acid, which is a precursor for pathways such as gluconeogenesis. The first reaction in this series is the conversion of sulfite to hydrogen sulfide through hygrogenation and the deoxygenation of sulfite to form a water molecule. The reaction is catalyzed by the sulfite reductase [NADPH] flavoprotein alpha and beta components. Siroheme, 4Fe-4S, flavin mononucleotide, and FAD function as cofactors or prosthetic groups. Hydrogen sulfide next undergoes dehydrogenation in a reversible reaction to form L-Cysteine and acetic acid, via the cysteine synthase complex and the coenzyme pyridoxal 5'-phosphate. L-Cysteine is dehydrogenated and converted to 2-aminoacrylic acid (a bronsted acid) and hydrogen sulfide(which may be reused) by a larger enzymatic complex composed of cysteine synthase A/B, protein malY, cystathionine-β-lyase, and tryptophanase, along with the coenzyme pyridoxal 5'-phosphate. 2-aminoacrylic acid isomerizes to 2-iminopropanoate, which along with a water molecule and a hydrogen ion is lastly converted to pyruvic acid and ammonium in a spontaneous fashion. The second possible initial starting point for sulfur metabolism is the import of taurine(an alternate sulfur source) into the cytoplasm via the taurine ABC transporter complex. Taurine, oxoglutaric acid, and oxygen are converted to sulfite by the alpha-ketoglutarate-dependent taurine dioxygenase. Carbon dioxide, succinic acid, and aminoacetaldehyde are bi-products of this reaction. Sulfite next enters pyruvic acid synthesis as already described. The third variant of sulfur metabolism starts with the import of an alkyl sulfate, in this case 1-butanesulfonate, into the cytoplasm via an aliphatic sulfonate ABC transporter complex which hydrolyses ATP. 1-butanesulfonate is dehydrogenated and along with oxygen is converted to sulfite and betaine aldehyde by the FMNH2-dependent alkanesulfonate monooxygenase enzyme. Water and flavin mononucleotide(which is used in a subsequent reaction as a prosthetic group) are also produced. Sulfite is next converted to pyruvic acid by the process already described.